One subsystem of Lla_GSM (Fxe/biomodels), a genome-scale metabolic model of an organism or community that the file does not name: 10 reactions.

- D-galactose ⇌ beta-D-galactose in the cytoplasm. galM, no gene assigned.
- ATP + D-galactose → ADP + alpha-D-galactose 1-phosphate in the cytoplasm. galK, no gene assigned.
- alpha-D-galactose 1-phosphate + UTP → UDP-galactose + diphosphate in the cytoplasm. galT, no gene assigned.
- UDP-galactose ⇌ UDP-glucose in the cytoplasm. ycbD, no gene assigned.
- UDP-galactose ⇌ UDP-glucose in the cytoplasm. galE, no gene assigned.
- UTP + D-glucose 1-phosphate ⇌ diphosphate + UDP-glucose in the cytoplasm. hasC, no gene assigned.
- D-galactose 6-phosphate ⇌ D-tagatose 6-phosphate in the cytoplasm. unk, no gene assigned.
- ATP + D-tagatose 6-phosphate ⇌ D-tagatose 1,6-bisphosphate + ADP in the cytoplasm. lacC, no gene assigned.
- D-tagatose 1,6-bisphosphate ⇌ glycerone phosphate + D-glyceraldehyde 3-phosphate in the cytoplasm. unk, no gene assigned.
- D-glucose 1-phosphate ⇌ D-glucose 6-phosphate in the cytoplasm. femD, no gene assigned.

Subsystem: Galactose metabolism